Reactions with no subsystem in Rhodococcus equi NBRC 101255
Subsystem of AGORA2 Rhodococcus equi NBRC 101255, a genome-scale metabolic model of Rhodococcus equi NBRC 101255, version 2.01. It holds 27 reactions and 62 genes.

1. ATP synthase (four protons for one ATP), EC 3.6.3.14
   ADP [cytosol] + 4 proton [extracellular space] + hydrogenphosphate [cytosol] -> ATP [cytosol] + Water [cytosol] + 3 proton [cytosol]
   Genes: g.208134.CDS.1390 and g.208134.CDS.1053 and g.208134.CDS.1299 and g.208134.CDS.1556 and g.208134.CDS.1583 and g.208134.CDS.1184 and g.208134.CDS.1798 and g.208134.CDS.1405 and g.208134.CDS.1613

2. cytochrome-c oxidase (2 protons), EC 1.9.3.1
   2 Ferrocytochrome C + 2 proton + 0.5 O2 -> 2 Ferricytochrome c + Water  (cytosol)
   Genes: g.208134.CDS.2659 or (g.208134.CDS.4187 or g.208134.CDS.3382 or g.208134.CDS.510) or g.208134.CDS.2189

3. cytochrome-c oxidase (H+/e- = 2), EC 1.9.3.1
   2 Ferrocytochrome C [cytosol] + 6 proton [cytosol] + 0.5 O2 [cytosol] -> 2 Ferricytochrome c [cytosol] + Water [cytosol] + 4 proton [extracellular space]
   Genes: g.208134.CDS.2659 and (g.208134.CDS.510 or g.208134.CDS.4187 or g.208134.CDS.3382) and g.208134.CDS.2189 and unknown gene

4. cytochrome oxidase bd (ubiquinol-8: 2 protons), EC 1.10.3.14
   2 proton [cytosol] + 0.5 O2 [cytosol] + Ubiquinol-8 [cytosol] -> Water [cytosol] + 2 proton [extracellular space] + Ubiquinone-8 [cytosol]
   Genes: (g.208134.CDS.907 and g.208134.CDS.89) or (unknown gene and g.208134.CDS.3018 and unknown genes and g.208134.CDS.2634 and unknown genes and g.208134.CDS.2505 and unknown genes and g.208134.CDS.363 and (g.208134.CDS.1431 or g.208134.CDS.170) and unknown genes

5. formate dehydrogenase (quinone-8: 2 protons), EC 1.1.5.6
   Formate [cytosol] + 3 proton [cytosol] + Ubiquinone-8 [cytosol] -> Carbon dioxide [cytosol] + 2 proton [extracellular space] + Ubiquinol-8 [cytosol]
   Genes: unknown genes and (g.208134.CDS.1492 or g.208134.CDS.1521) and (g.208134.CDS.1889 or g.208134.CDS.1722 or g.208134.CDS.1627)

6. FMNH2-dependent monooxygenase, EC 1.14.14.5
   Reduced FMN + Isethionic acid + O2 -> FMN + glycolaldehyde + Water + proton + Sulfite  (cytosol)
   Genes: g.208134.CDS.1376 or g.208134.CDS.2525 or g.208134.CDS.1814 or g.208134.CDS.1196

7. FMNH2-dependent monooxygenase (methanesulfonate), EC 1.14.14.34, 1.14.14.5, 1.14.14.
   Reduced FMN + methanesulfonate + O2 -> formaldehyde + FMN + Water + proton + Sulfite  (cytosol)
   Genes: g.208134.CDS.1376 or g.208134.CDS.2525 or g.208134.CDS.1196 or g.208134.CDS.1814

8. FMNH2-dependent monooxygenase (ethanesulfonate)
   ethanesulfonate + Reduced FMN + O2 -> Acetaldehyde + FMN + Water + proton + Sulfite  (cytosol)
   Genes: g.208134.CDS.2525 or g.208134.CDS.1376 or g.208134.CDS.1814 or g.208134.CDS.1196

9. FMNH2-dependent monooxygenase (butanesulfonate), EC 1.14.14.5
   butanesulfonate + Reduced FMN + O2 -> Butanal + FMN + Water + proton + Sulfite  (cytosol)
   Genes: g.208134.CDS.1196 or g.208134.CDS.1814 or g.208134.CDS.2525 or g.208134.CDS.1376

10. FMN-dependent monooxygenase (hexanesulfonate)
   Reduced FMN + hexanesulfonate + O2 -> FMN + Water + proton + hexanal + Sulfite  (cytosol)
   Genes: g.208134.CDS.1376 or g.208134.CDS.2525 or g.208134.CDS.1814 or g.208134.CDS.1196

11. FMNH2-dependent monooxygenase (sulfoacetate)
   Reduced FMN + O2 + sulfoacetate -> FMN + glyoxylate + Water + proton + Sulfite  (cytosol)
   Genes: g.208134.CDS.1376 or g.208134.CDS.2525 or g.208134.CDS.1814 or g.208134.CDS.1196

12. Fe2 NAD oxidoreductase
   2 Fe2+ + proton + Nicotinamide adenine dinucleotide <-> 2 Fe3+ + Nicotinamide adenine dinucleotide - reduced  (cytosol)
   Genes: g.208134.CDS.1789

13. biomass501
   0.0030965 10-Formyltetrahydrofolate + 0.0030965 2-Demethylmenaquinone 8 + 0.0030965 5-Methyltetrahydrofolate + 0.0030965 acyl carrier protein + 0.025011 Peptidoglycan polymer (n subunits) + 0.0030965 Adenosylcobalamin + 0.42793 L-alanine + 0.0030965 S-Adenosyl-L-methionine + 0.2467 L-arginine + 0.20083 L-asparagine + 0.20083 L-aspartate + 40.1102 ATP + 0.0030965 calcium(2+) + 0.0030965 Chloride + 0.010648 cardiolipin (tetraoctadecanoyl, n-C18:0) + 0.010648 cardiolipin (14-methyl-hexadecanoyl, anteiso-C17) + 0.010648 cardiolipin (15-methyl-hexadecanoyl, iso-C17) + 0.0030965 Coenzyme A + 0.0030965 Co2+ + 0.084104 CTP + 0.0030965 Cu2+ + 0.076146 L-cysteine + 0.0099986 dATP + 0.022037 dCTP + 0.022037 dGTP + DNA replication + 0.0099986 dTTP + 0.0030965 Flavin adenine dinucleotide oxidized + 0.0030965 Fe2+ + 0.0030965 Fe3+ + 0.21909 L-glutamine + 0.21909 L-glutamate + 0.50987 Glycine + 0.001806 glycerol teichoic acid (n=45), linked, unsubstituted + 0.001806 glycerol teichoic acid (n=45), linked, D-ala substituted + 0.001806 glycerol teichoic acid (n=45), linked, glucose substituted + 0.0030965 Reduced glutathione + 0.13541 GTP + 35.5403 Water + 0.079264 L-histidine + 0.2418 L-isoleucine + 0.0030965 potassium + 0.37539 L-leucine + 0.28544 L-lysine + 0.1278 L-methionine + 0.0030965 magnesium + 0.0030965 Mn2+ + 0.0030965 Menaquinone 8 + 0.0030965 Nicotinamide adenine dinucleotide + 0.0030965 Nicotinamide adenine dinucleotide phosphate + 0.010648 phosphatidylethanolamine (dioctadecanoyl, n-C18:0) + 0.010648 Phosphatidylethanolamine (14-methyl-hexadecanoyl, anteiso-C17) + 0.010648 Phosphatidylethanolamine (15-methyl-hexadecanoyl, iso-C17) + 0.010648 Phosphatidylglycerol (dioctadecanoyl, n-C18:0) + 0.010648 Phosphatidylglycerol (14-methyl-hexadecanoyl, anteiso-C17) + 0.010648 Phosphatidylglycerol (15-methyl-hexadecanoyl, iso-C17) + 0.15452 L-phenylalanine + 0.0030965 Protoheme + 0.18435 L-proline + Protein biosynthesis + 0.0030965 Putrescine + 0.0030965 Pyridoxal 5-phosphate + 0.0030965 Ubiquinone-8 + 0.0030965 Riboflavin + RNA transcription + 0.17946 L-serine + 0.0030965 Siroheme + 0.0030965 sulfate + 0.0030965 Spermidine + 0.001885 minor teichoic acid (acetylgalactosamine glucose phosphate, n=30) + 0.0030965 5,6,7,8-Tetrahydrofolate + 0.0030965 Thiamine diphosphate + 0.21107 L-threonine + 0.047202 L-tryptophan + 0.12068 L-tyrosine + 0.025011 Undecaprenyl diphosphate + 0.001806 UDP-D-glucuronate + 0.090832 UTP + 0.35223 L-valine + 0.0030965 Zinc -> 0.025011 Peptidoglycan polymer (n-1 subunits) + 40 ADP + 0.0030965 apoprotein + Produced biomass + 0.0030965 Cobinamide + 0.0030965 5,6-Dimethylbenzimidazole + 40 proton + 39.9969 hydrogenphosphate + 0.48459 Diphosphate  (cytosol)

14. flavin reductase (NAD), EC 1.5.1.36, 1.5.1.41
   proton + Nicotinamide adenine dinucleotide - reduced + Riboflavin -> Nicotinamide adenine dinucleotide + Reduced riboflavin  (cytosol)
   Genes: g.208134.CDS.3448

15. ferredoxin oxidoreductase, EC 1.18.1.2
   Reduced ferredoxin + Nicotinamide adenine dinucleotide phosphate <-> Oxidized ferredoxin + proton + Nicotinamide adenine dinucleotide phosphate - reduced  (cytosol)
   Genes: g.208134.CDS.1914 or g.208134.CDS.4912 or g.208134.CDS.4643 or g.208134.CDS.3665 or g.208134.CDS.4231

16. hydrogenase (ubiquinone-8: 2 protons), EC 1.12.99.6
   Hydrogen [cytosol] + 2 proton [cytosol] + Ubiquinone-8 [cytosol] -> 2 proton [extracellular space] + Ubiquinol-8 [cytosol]
   Genes: (g.208134.CDS.4384 and g.208134.CDS.4809) or (unknown gene and g.208134.CDS.907 and unknown genes

17. Hydrogenase (Demethylmenaquinone-8: 2 protons), EC 1.12.99.6
   2-Demethylmenaquinone 8 + Hydrogen -> 2-Demethylmenaquinol 8  (cytosol)
   Genes: g.208134.CDS.4384 and g.208134.CDS.4809

18. NADH dehydrogenase (ubiquinone-8 ), EC 1.6.5.3
   proton + Nicotinamide adenine dinucleotide - reduced + Ubiquinone-8 -> Nicotinamide adenine dinucleotide + Ubiquinol-8  (cytosol)
   Genes: g.208134.CDS.2497 or g.208134.CDS.582

19. NADH dehydrogenase (ubiquinone-8 & 3.5 protons), EC 1.6.5.3
   4.5 proton [cytosol] + Nicotinamide adenine dinucleotide - reduced [cytosol] + Ubiquinone-8 [cytosol] -> 3.5 proton [extracellular space] + Nicotinamide adenine dinucleotide [cytosol] + Ubiquinol-8 [cytosol]
   Genes: g.208134.CDS.2759 and g.208134.CDS.2368 and g.208134.CDS.2708 and g.208134.CDS.2671 and g.208134.CDS.2499 and g.208134.CDS.2796 and g.208134.CDS.2483 and g.208134.CDS.2398 and g.208134.CDS.2601 and g.208134.CDS.2152 and g.208134.CDS.2191 and unknown genes and g.208134.CDS.2794

20. NADH dehydrogenase (demethylmenaquinone-8 & 0 protons), EC 1.6.5.3
   2-Demethylmenaquinone 8 + proton + Nicotinamide adenine dinucleotide - reduced -> 2-Demethylmenaquinol 8 + Nicotinamide adenine dinucleotide  (cytosol)
   Genes: g.208134.CDS.2497 or g.208134.CDS.582

21. Nitrate reductase (Ubiquinol-8), EC 1.7.99.4
   2 proton [cytosol] + Nitrate [cytosol] + Ubiquinol-8 [cytosol] -> Water [cytosol] + 2 proton [extracellular space] + Nitrite [cytosol] + Ubiquinone-8 [cytosol]
   Genes: g.208134.CDS.3147 or (g.208134.CDS.133 and g.208134.CDS.231 and g.208134.CDS.297 and g.208134.CDS.416)

22. nitrite Reductase (NADH), EC 1.7.1.15
   5 proton + 3 Nicotinamide adenine dinucleotide - reduced + Nitrite -> 2 Water + 3 Nicotinamide adenine dinucleotide + Ammonium  (cytosol)
   Genes: (g.208134.CDS.3941 or g.208134.CDS.3043) and g.208134.CDS.3304 and g.208134.CDS.3147

23. Nitrite reductase (NADP), EC 1.7.1.4
   5 proton + 3 Nicotinamide adenine dinucleotide phosphate - reduced + Nitrite -> 2 Water + 3 Nicotinamide adenine dinucleotide phosphate + Ammonium  (cytosol)
   Genes: (g.208134.CDS.3941 or g.208134.CDS.3043) or g.208134.CDS.3304

24. cytochrome oxidase bd (menaquinol-8: 2 protons), EC 1.10.3.12
   2 proton [cytosol] + Menaquinol 8 [cytosol] + 0.5 O2 [cytosol] -> Water [cytosol] + 2 proton [extracellular space] + Menaquinone 8 [cytosol]
   Genes: g.208134.CDS.2505 or g.208134.CDS.907 or g.208134.CDS.2634 or g.208134.CDS.89 or g.208134.CDS.3018

25. Hydrogenase (menaquinone8: 2 protons), EC 1.12.99.6
   Hydrogen [cytosol] + 2 proton [cytosol] + Menaquinone 8 [cytosol] -> 2 proton [extracellular space] + Menaquinol 8 [cytosol]
   Genes: g.208134.CDS.4384 and g.208134.CDS.4809

26. Nitrate reductase (Menaquinol-8), EC 1.7.99.4
   2 proton [cytosol] + Menaquinol 8 [cytosol] + Nitrate [cytosol] -> Water [cytosol] + 2 proton [extracellular space] + Menaquinone 8 [cytosol] + Nitrite [cytosol]
   Genes: (g.208134.CDS.3941 or g.208134.CDS.3043) or g.208134.CDS.3147 or (g.208134.CDS.416 and g.208134.CDS.297 and g.208134.CDS.231 and g.208134.CDS.133)

27. NADH dehydrogenase (menaquinone-8 & 0 protons), EC 1.6.5.3
   proton + Menaquinone 8 + Nicotinamide adenine dinucleotide - reduced -> Menaquinol 8 + Nicotinamide adenine dinucleotide  (cytosol)
   Genes: g.208134.CDS.2497 or g.208134.CDS.582

Genes: g.208134.CDS.1390, g.208134.CDS.1053, g.208134.CDS.1299, g.208134.CDS.1556, g.208134.CDS.1583, g.208134.CDS.1184, g.208134.CDS.1798, g.208134.CDS.1405, g.208134.CDS.1613, g.208134.CDS.2659, g.208134.CDS.4187, g.208134.CDS.3382, g.208134.CDS.510, g.208134.CDS.2189, g.208134.CDS.907, g.208134.CDS.89, g.208134.CDS.3018, g.208134.CDS.2634, g.208134.CDS.2505, g.208134.CDS.363, g.208134.CDS.1431, g.208134.CDS.170, g.208134.CDS.1492, g.208134.CDS.1521, g.208134.CDS.1889, g.208134.CDS.1722, g.208134.CDS.1627, g.208134.CDS.1376, g.208134.CDS.2525, g.208134.CDS.1814, g.208134.CDS.1196, g.208134.CDS.1789, g.208134.CDS.3448, g.208134.CDS.1914, g.208134.CDS.4912, g.208134.CDS.4643, g.208134.CDS.3665, g.208134.CDS.4231, g.208134.CDS.4384, g.208134.CDS.4809, g.208134.CDS.2497, g.208134.CDS.582, g.208134.CDS.2759, g.208134.CDS.2368, g.208134.CDS.2708, g.208134.CDS.2671, g.208134.CDS.2499, g.208134.CDS.2796, g.208134.CDS.2483, g.208134.CDS.2398, g.208134.CDS.2601, g.208134.CDS.2152, g.208134.CDS.2191, g.208134.CDS.2794, g.208134.CDS.3147, g.208134.CDS.133, g.208134.CDS.231, g.208134.CDS.297, g.208134.CDS.416, g.208134.CDS.3941, g.208134.CDS.3043, g.208134.CDS.3304